Reactions with no subsystem in Saccharomyces cerevisiae S288C (part 54 of 128)
Subsystem of modelSCE_Glucoseoxidase (edkerk/pcSecYeastSpecies), a genome-scale metabolic model of Saccharomyces cerevisiae S288C. It holds 21269 reactions and 874 genes.

- 150 GDP-alpha-D-mannose + YJL002C_M8_GNG_G2 → 150 GDP + YJL002C_M8_GNG_G3 in the Golgi. YJL002C M8 GLNG Golgi N linked glycosylation III sec MPoLII complex, no gene assigned.
- 5 GDP-alpha-D-mannose + YJL002C_M8_GNG_G3 → 5 GDP + YJL002C_M8_GNG_G4 in the Golgi. YJL002C M8 GLNG Golgi N linked glycosylation II sec Mnn1p Mnn2p Mnn5p complex, no gene assigned.
- YJL002C_M8_GNG_G4 → YJL002C_M8_GNG_G4_mature in the Golgi. YJL002C_M8_GNG_G4 Mature, no gene assigned.
- 17 H2O + 17 ATP + YJL034W → 17 H+ + 17 phosphate + 17 ADP + YJL034W_misf in the endoplasmic reticulum. YJL034W ERAD misfold sec Kar2p complex, no gene assigned.
- YJL034W_misf → YJL034W_misf_G1 in the endoplasmic reticulum. YJL034W_ERAD2B, no gene assigned.
- YJL034W_misf_G1 → YJL034W_misf_G2 in the endoplasmic reticulum. YJL034W_ER no real function3, no gene assigned.
- YJL034W_misf_G2 → YJL034W_misf_G3 in the endoplasmic reticulum. YJL034W_ER no real function4, no gene assigned.
- YJL034W_misf_G3 → YJL034W_misf_G4 in the endoplasmic reticulum. YJL034W_GPImisfoldII, no gene assigned.
- YJL034W_misf_G4 → YJL034W_misf_G5 in the endoplasmic reticulum. YJL034W_Survaliancecplx formation of misfoled protein_Yos9p_Hrd3p_Hrd1p_Usa1p_Der1p, no gene assigned.
- YJL034W_misf → YJL034W_misf2 in the endoplasmic reticulum. YJL034W_cycle_accumulation, no gene assigned.
- 170 H2O + 170 ATP + YJL034W_misf2 → 170 H+ + 170 phosphate + 170 ADP + YJL034W_misfolding_acc in the endoplasmic reticulum. YJL034W cycle accumulation sec acc kar2p complex, no gene assigned.
- YJL034W_misf_G6 → YJL034W_misfolding in the cytoplasm. YJL034W ERAD sec Dsk2p Rad23p Uba1p complex, no gene assigned.
- YJL034W_misfolding → YJL034W_subunit in the cytoplasm. YJL034W_degradation_misfolding_c, no gene assigned.
- 832 H2O + 832 ATP + YJL034W_subunit → 832 H+ + 832 phosphate + 55 L-glutamate + 9 L-methionine + 55 L-alanine + 20 L-glutamine + 832 ADP + 59 L-aspartate + 51 L-glycine + 18 L-arginine + 31 L-asparagine + 34 L-serine + L-cysteine + 7 L-histidine + 42 L-isoleucine + 18 L-proline + 40 L-threonine + L-tryptophan + 17 L-tyrosine + 53 L-leucine + 59 L-lysine + 21 L-phenylalanine + 50 L-valine in the cytoplasm. r_YJL034W_subunit_degradation, no gene assigned.
- H2O + GTP + YJL034W → H+ + phosphate + GDP + YJL034W_COP_coated in the endoplasmic reticulum. YJL034W_s_COPII_normal_ERGL1A_sec_Sec12p_Sar1p_Sec23p_Sec24p_Erv29p_Bet1p_Bos1p_complex Pre budding complex forming for soluble proteins, no gene assigned.
- YJL034W → YJL034W_mature in the Golgi. YJL034W Mature, no gene assigned.
- YJL034W_mature → YJL034W_folding in the endoplasmic reticulum. YJL034W_mature_GLER3_final demand, no gene assigned.
- YJL034W_folding + YOL031C_folding + YKL073W_folding → sec_BIP_NEFS_complex in the endoplasmic reticulum. sec_BIP_NEFS_complex_formation, no gene assigned.
- YJL034W_folding → sec_Kar2p_complex in the endoplasmic reticulum. sec_Kar2p_complex_formation, no gene assigned.
- YJL034W_folding → sec_acc_Kar2p_complex in the endoplasmic reticulum. sec_acc_Kar2p_complex_formation, no gene assigned.
- 11 H2O + 11 ATP + YJL183W → 11 H+ + 11 phosphate + 11 ADP + YJL183W_misf in the endoplasmic reticulum. YJL183W ERAD misfold sec Kar2p complex, no gene assigned.
- YJL183W_misf → YJL183W_misf_G1 in the endoplasmic reticulum. YJL183W_ERAD2B, no gene assigned.
- YJL183W_misf_G1 → YJL183W_misf_G2 in the endoplasmic reticulum. YJL183W_ER no real function3, no gene assigned.
- YJL183W_misf_G2 → YJL183W_misf_G3 in the endoplasmic reticulum. YJL183W_ER no real function4, no gene assigned.
- YJL183W_misf_G3 → YJL183W_misf_G4 in the endoplasmic reticulum. YJL183W_GPImisfoldII, no gene assigned.
- YJL183W_misf_G4 → YJL183W_misf_G5 in the endoplasmic reticulum. YJL183W_Survaliancecplx formation of misfoled protein_Yos9p_Hrd3p_Hrd1p_Usa1p_Der1p, no gene assigned.
- YJL183W_misf → YJL183W_misf2 in the endoplasmic reticulum. YJL183W_cycle_accumulation, no gene assigned.
- 110 H2O + 110 ATP + YJL183W_misf2 → 110 H+ + 110 phosphate + 110 ADP + YJL183W_misfolding_acc in the endoplasmic reticulum. YJL183W cycle accumulation sec acc kar2p complex, no gene assigned.
- YJL183W_misf_G6 → YJL183W_misfolding in the cytoplasm. YJL183W ERAD sec Dsk2p Rad23p Uba1p complex, no gene assigned.
- YJL183W_misfolding → YJL183W_subunit in the cytoplasm. YJL183W_degradation_misfolding_c, no gene assigned.
- 521 H2O + 521 ATP + YJL183W_subunit → 521 H+ + 521 phosphate + 20 L-glutamate + 6 L-methionine + 29 L-alanine + 15 L-glutamine + 521 ADP + 24 L-aspartate + 21 L-glycine + 14 L-arginine + 23 L-asparagine + 28 L-serine + 3 L-cysteine + 14 L-histidine + 33 L-isoleucine + 17 L-proline + 15 L-threonine + 3 L-tryptophan + 23 L-tyrosine + 42 L-leucine + 28 L-lysine + 19 L-phenylalanine + 25 L-valine in the cytoplasm. r_YJL183W_subunit_degradation, no gene assigned.
- H2O + GTP + YJL183W → H+ + phosphate + GDP + YJL183W_COP_coated in the endoplasmic reticulum. YJL183W_COPII_TransM_ERGL1B_sec_Sec12p_Sar1p_Sec23p_Sec24p_Bet1p_Bos1p_complex Pre budding complex forming for soluble proteins, no gene assigned.
- YJL183W → YJL183W_mature in the Golgi. YJL183W Mature, no gene assigned.
- YJL183W_mature → YJL183W_folding in the Golgi. YJL183W mature transportFromGolgiToOthercompartment, no gene assigned.
- YJL186W_misfolding → YJL186W_subunit in the cytoplasm. YJL186W_degradation_misfolding_c, no gene assigned.
- 724 H2O + 724 ATP + YJL186W_subunit → 724 H+ + 724 phosphate + 26 L-glutamate + 12 L-methionine + 25 L-alanine + 18 L-glutamine + 724 ADP + 45 L-aspartate + 33 L-glycine + 19 L-arginine + 33 L-asparagine + 43 L-serine + 6 L-cysteine + 16 L-histidine + 28 L-isoleucine + 26 L-proline + 32 L-threonine + 7 L-tryptophan + 29 L-tyrosine + 51 L-leucine + 42 L-lysine + 38 L-phenylalanine + 29 L-valine in the cytoplasm. r_YJL186W_subunit_degradation, no gene assigned.
- 4 GDP-alpha-D-mannose + YJL186W_M8 → 4 GDP + YJL186W_M8_GNG_G1 in the Golgi. YJL186W M8 GLNG Golgi N linked glycosylation I sec Och1p complex, no gene assigned.
- 36 GDP-alpha-D-mannose + YJL186W_M8_GNG_G1 → 36 GDP + YJL186W_M8_GNG_G2 in the Golgi. YJL186W M8 GLNG Golgi N linked glycosylation II sec MPOLI complex, no gene assigned.
- 120 GDP-alpha-D-mannose + YJL186W_M8_GNG_G2 → 120 GDP + YJL186W_M8_GNG_G3 in the Golgi. YJL186W M8 GLNG Golgi N linked glycosylation III sec MPoLII complex, no gene assigned.
- 4 GDP-alpha-D-mannose + YJL186W_M8_GNG_G3 → 4 GDP + YJL186W_M8_GNG_G4 in the Golgi. YJL186W M8 GLNG Golgi N linked glycosylation II sec Mnn1p Mnn2p Mnn5p complex, no gene assigned.
- YJL186W_M8_GNG_G4 → YJL186W_M8_GNG_G4_mature in the Golgi. YJL186W_M8_GNG_G4 Mature, no gene assigned.
- YJL186W_M8_GNG_G4_mature → YJL186W_folding in the Golgi. YJL186W M8 GNG G4 mature transportFromGolgiToOthercompartment, no gene assigned.
- 2 H2O + 2 ATP + YJR010C_A → 2 H+ + 2 phosphate + 2 ADP + YJR010C_A_misf in the endoplasmic reticulum. YJR010C A ERAD misfold sec Kar2p complex, no gene assigned.
- YJR010C_A_misf → YJR010C_A_misf_G1 in the endoplasmic reticulum. YJR010C_A_ERAD2B, no gene assigned.
- YJR010C_A_misf_G1 → YJR010C_A_misf_G2 in the endoplasmic reticulum. YJR010C_A_ER no real function3, no gene assigned.
- YJR010C_A_misf_G2 → YJR010C_A_misf_G3 in the endoplasmic reticulum. YJR010C_A_ER no real function4, no gene assigned.
- YJR010C_A_misf_G3 → YJR010C_A_misf_G4 in the endoplasmic reticulum. YJR010C A GPImisfoldII, no gene assigned.
- YJR010C_A_misf_G4 → YJR010C_A_misf_G5 in the endoplasmic reticulum. YJR010C A sec Cue1p Ubc6p Ubc7p Hrd1p Hrd3p Der1p complex, no gene assigned.
- YJR010C_A_misf_G4 → YJR010C_A_misf_G5 in the endoplasmic reticulum. YJR010C_A_ERADM2_sec_Cue1p_Ubc6p_Ubc7p_Doa10p_complex, no gene assigned.
- YJR010C_A_misf → YJR010C_A_misf2 in the endoplasmic reticulum. YJR010C_A_cycle_accumulation, no gene assigned.
- 20 H2O + 20 ATP + YJR010C_A_misf2 → 20 H+ + 20 phosphate + 20 ADP + YJR010C_A_misfolding_acc in the endoplasmic reticulum. YJR010C A cycle accumulation sec acc kar2p complex, no gene assigned.
- YJR010C_A_misf_G6 → YJR010C_A_misfolding in the cytoplasm. YJR010C A ERAD sec Dsk2p Rad23p Uba1p complex, no gene assigned.
- YJR010C_A_misfolding → YJR010C_A_subunit in the cytoplasm. YJR010C_A_degradation_misfolding_c, no gene assigned.
- 94 H2O + 94 ATP + YJR010C_A_subunit → 94 H+ + 94 phosphate + 2 L-glutamate + 2 L-methionine + 6 L-alanine + 7 L-glutamine + 94 ADP + 2 L-aspartate + 3 L-glycine + 2 L-arginine + 2 L-asparagine + 3 L-serine + 3 L-cysteine + 7 L-isoleucine + 3 L-proline + 3 L-threonine + 2 L-tryptophan + 4 L-tyrosine + 10 L-leucine + 6 L-lysine + 2 L-phenylalanine + 5 L-valine in the cytoplasm. r_YJR010C_A_subunit_degradation, no gene assigned.
- H2O + GTP + YJR010C_A → H+ + phosphate + GDP + YJR010C_A_COP_coated in the endoplasmic reticulum. YJR010C_A_COPII_TransM_ERGL1B_sec_Sec12p_Sar1p_Sec23p_Sec24p_Bet1p_Bos1p_complex Pre budding complex forming for soluble proteins, no gene assigned.
- YJR010C_A → YJR010C_A_mature in the Golgi. YJR010C_A Mature, no gene assigned.
- YJR075W_misfolding → YJR075W_subunit in the cytoplasm. YJR075W_degradation_misfolding_c, no gene assigned.
- 487 H2O + 487 ATP + YJR075W_subunit → 487 H+ + 487 phosphate + 22 L-glutamate + 5 L-methionine + 16 L-alanine + 25 L-glutamine + 487 ADP + 24 L-aspartate + 13 L-glycine + 17 L-arginine + 22 L-asparagine + 23 L-serine + L-cysteine + 13 L-histidine + 34 L-isoleucine + 21 L-proline + 18 L-threonine + 10 L-tryptophan + 10 L-tyrosine + 34 L-leucine + 25 L-lysine + 23 L-phenylalanine + 20 L-valine in the cytoplasm. r_YJR075W_subunit_degradation, no gene assigned.
- GDP-alpha-D-mannose + YJR075W_M8 → GDP + YJR075W_M8_GNG_G1 in the Golgi. YJR075W M8 GLNG Golgi N linked glycosylation I sec Och1p complex, no gene assigned.
- 9 GDP-alpha-D-mannose + YJR075W_M8_GNG_G1 → 9 GDP + YJR075W_M8_GNG_G2 in the Golgi. YJR075W M8 GLNG Golgi N linked glycosylation II sec MPOLI complex, no gene assigned.
- 30 GDP-alpha-D-mannose + YJR075W_M8_GNG_G2 → 30 GDP + YJR075W_M8_GNG_G3 in the Golgi. YJR075W M8 GLNG Golgi N linked glycosylation III sec MPoLII complex, no gene assigned.
- GDP-alpha-D-mannose + YJR075W_M8_GNG_G3 → GDP + YJR075W_M8_GNG_G4 in the Golgi. YJR075W M8 GLNG Golgi N linked glycosylation II sec Mnn1p Mnn2p Mnn5p complex, no gene assigned.
- YJR075W_M8_GNG_G4 → YJR075W_M8_GNG_G4_mature in the Golgi. YJR075W_M8_GNG_G4 Mature, no gene assigned.
- YJR075W_M8_GNG_G4_mature → YJR075W_folding in the Golgi. YJR075W M8 GNG G4 mature transportFromGolgiToOthercompartment, no gene assigned.
- YKL073W_misfolding → YKL073W_subunit in the cytoplasm. YKL073W_degradation_misfolding_c, no gene assigned.
- 1119 H2O + 1119 ATP + YKL073W_subunit → 1119 H+ + 1119 phosphate + 84 L-glutamate + 15 L-methionine + 43 L-alanine + 35 L-glutamine + 1119 ADP + 52 L-aspartate + 40 L-glycine + 37 L-arginine + 57 L-asparagine + 76 L-serine + 3 L-cysteine + 14 L-histidine + 62 L-isoleucine + 29 L-proline + 50 L-threonine + 2 L-tryptophan + 21 L-tyrosine + 87 L-leucine + 68 L-lysine + 39 L-phenylalanine + 48 L-valine in the cytoplasm. r_YKL073W_subunit_degradation, no gene assigned.
- 7 GDP-alpha-D-mannose + YKL073W_M8 → 7 GDP + YKL073W_M8_GNG_G1 in the Golgi. YKL073W M8 GLNG Golgi N linked glycosylation I sec Och1p complex, no gene assigned.
- 63 GDP-alpha-D-mannose + YKL073W_M8_GNG_G1 → 63 GDP + YKL073W_M8_GNG_G2 in the Golgi. YKL073W M8 GLNG Golgi N linked glycosylation II sec MPOLI complex, no gene assigned.
- 210 GDP-alpha-D-mannose + YKL073W_M8_GNG_G2 → 210 GDP + YKL073W_M8_GNG_G3 in the Golgi. YKL073W M8 GLNG Golgi N linked glycosylation III sec MPoLII complex, no gene assigned.
- 7 GDP-alpha-D-mannose + YKL073W_M8_GNG_G3 → 7 GDP + YKL073W_M8_GNG_G4 in the Golgi. YKL073W M8 GLNG Golgi N linked glycosylation II sec Mnn1p Mnn2p Mnn5p complex, no gene assigned.
- YKL073W_M8_GNG_G4 → YKL073W_M8_GNG_G4_mature in the Golgi. YKL073W_M8_GNG_G4 Mature, no gene assigned.
- YKL073W_mature → YKL073W_folding in the endoplasmic reticulum. YKL073W_M8_GNG_G4_mature_GLER3_final demand, no gene assigned.
- YKL122C_peptide → YKL122C_folding in the nucleus. YKL122C folding into n, no gene assigned.
- YKL122C_folding → YKL122C_misfolding in the nucleus. YKL122C Misfolding, no gene assigned.
- YKL122C_misfolding → YKL122C_subunit in the nucleus. YKL122C Misfolding, no gene assigned.
- 18 H2O + 18 ATP + YKL135C → 18 H+ + 18 phosphate + 18 ADP + YKL135C_misf in the endoplasmic reticulum. YKL135C ERAD misfold sec Kar2p complex, no gene assigned.
- YKL135C_misf → YKL135C_misf_G1 in the endoplasmic reticulum. YKL135C_ERAD2B, no gene assigned.
- YKL135C_misf_G1 → YKL135C_misf_G2 in the endoplasmic reticulum. YKL135C_ER no real function3, no gene assigned.
- YKL135C_misf_G2 → YKL135C_misf_G3 in the endoplasmic reticulum. YKL135C_ER no real function4, no gene assigned.
- YKL135C_misf_G3 → YKL135C_misf_G4 in the endoplasmic reticulum. YKL135C_GPImisfoldII, no gene assigned.
- YKL135C_misf_G4 → YKL135C_misf_G5 in the endoplasmic reticulum. YKL135C_Survaliancecplx formation of misfoled protein_Yos9p_Hrd3p_Hrd1p_Usa1p_Der1p, no gene assigned.
- YKL135C_misf → YKL135C_misf2 in the endoplasmic reticulum. YKL135C_cycle_accumulation, no gene assigned.
- 180 H2O + 180 ATP + YKL135C_misf2 → 180 H+ + 180 phosphate + 180 ADP + YKL135C_misfolding_acc in the endoplasmic reticulum. YKL135C cycle accumulation sec acc kar2p complex, no gene assigned.
- YKL135C_misf_G6 → YKL135C_misfolding in the cytoplasm. YKL135C ERAD sec Dsk2p Rad23p Uba1p complex, no gene assigned.
- YKL135C_misfolding → YKL135C_subunit in the cytoplasm. YKL135C_degradation_misfolding_c, no gene assigned.
- 943 H2O + 943 ATP + YKL135C_subunit → 943 H+ + 943 phosphate + 47 L-glutamate + 25 L-methionine + 41 L-alanine + 31 L-glutamine + 943 ADP + 52 L-aspartate + 24 L-glycine + 26 L-arginine + 43 L-asparagine + 51 L-serine + 14 L-cysteine + 11 L-histidine + 54 L-isoleucine + 27 L-proline + 39 L-threonine + 4 L-tryptophan + 19 L-tyrosine + 99 L-leucine + 50 L-lysine + 20 L-phenylalanine + 50 L-valine in the cytoplasm. r_YKL135C_subunit_degradation, no gene assigned.
- H2O + GTP + YKL135C → H+ + phosphate + GDP + YKL135C_COP_coated in the endoplasmic reticulum. YKL135C_s_COPII_normal_ERGL1A_sec_Sec12p_Sar1p_Sec23p_Sec24p_Erv29p_Bet1p_Bos1p_complex Pre budding complex forming for soluble proteins, no gene assigned.
- YKL135C → YKL135C_mature in the Golgi. YKL135C Mature, no gene assigned.
- 6 H2O + 6 ATP + YKL154W → 6 H+ + 6 phosphate + 6 ADP + YKL154W_misf in the endoplasmic reticulum. YKL154W ERAD misfold sec Kar2p complex, no gene assigned.
- YKL154W_misf → YKL154W_misf_G1 in the endoplasmic reticulum. YKL154W_ERAD2B, no gene assigned.
- YKL154W_misf_G1 → YKL154W_misf_G2 in the endoplasmic reticulum. YKL154W_ER no real function3, no gene assigned.
- YKL154W_misf_G2 → YKL154W_misf_G3 in the endoplasmic reticulum. YKL154W_ER no real function4, no gene assigned.
- YKL154W_misf_G3 → YKL154W_misf_G4 in the endoplasmic reticulum. YKL154W_GPImisfoldII, no gene assigned.
- YKL154W_misf_G4 → YKL154W_misf_G5 in the endoplasmic reticulum. YKL154W sec Cue1p Ubc6p Ubc7p Hrd1p Hrd3p Der1p complex, no gene assigned.
- YKL154W_misf_G4 → YKL154W_misf_G5 in the endoplasmic reticulum. YKL154W_ERADM2_sec_Cue1p_Ubc6p_Ubc7p_Doa10p_complex, no gene assigned.
- YKL154W_misf → YKL154W_misf2 in the endoplasmic reticulum. YKL154W_cycle_accumulation, no gene assigned.
- 60 H2O + 60 ATP + YKL154W_misf2 → 60 H+ + 60 phosphate + 60 ADP + YKL154W_misfolding_acc in the endoplasmic reticulum. YKL154W cycle accumulation sec acc kar2p complex, no gene assigned.
- YKL154W_misf_G6 → YKL154W_misfolding in the cytoplasm. YKL154W ERAD sec Dsk2p Rad23p Uba1p complex, no gene assigned.
- YKL154W_misfolding → YKL154W_subunit in the cytoplasm. YKL154W_degradation_misfolding_c, no gene assigned.
- 289 H2O + 289 ATP + YKL154W_subunit → 289 H+ + 289 phosphate + 17 L-glutamate + 2 L-methionine + 14 L-alanine + 8 L-glutamine + 289 ADP + 14 L-aspartate + 10 L-glycine + 9 L-arginine + 8 L-asparagine + 23 L-serine + 2 L-cysteine + L-histidine + 17 L-isoleucine + 8 L-proline + 16 L-threonine + 2 L-tryptophan + 5 L-tyrosine + 21 L-leucine + 23 L-lysine + 8 L-phenylalanine + 16 L-valine in the cytoplasm. r_YKL154W_subunit_degradation, no gene assigned.
- H2O + GTP + YKL154W → H+ + phosphate + GDP + YKL154W_COP_coated in the endoplasmic reticulum. YKL154W_COPII_TransM_ERGL1B_sec_Sec12p_Sar1p_Sec23p_Sec24p_Bet1p_Bos1p_complex Pre budding complex forming for soluble proteins, no gene assigned.
- YKL154W → YKL154W_mature in the Golgi. YKL154W Mature, no gene assigned.
- 5 H2O + 5 ATP + YKR068C → 5 H+ + 5 phosphate + 5 ADP + YKR068C_misf in the endoplasmic reticulum. YKR068C ERAD misfold sec Kar2p complex, no gene assigned.
- YKR068C_misf → YKR068C_misf_G1 in the endoplasmic reticulum. YKR068C_ERAD2B, no gene assigned.
- YKR068C_misf_G1 → YKR068C_misf_G2 in the endoplasmic reticulum. YKR068C_ER no real function3, no gene assigned.
- YKR068C_misf_G2 → YKR068C_misf_G3 in the endoplasmic reticulum. YKR068C_ER no real function4, no gene assigned.
- YKR068C_misf_G3 → YKR068C_misf_G4 in the endoplasmic reticulum. YKR068C_GPImisfoldII, no gene assigned.
- YKR068C_misf_G4 → YKR068C_misf_G5 in the endoplasmic reticulum. YKR068C_Survaliancecplx formation of misfoled protein_Yos9p_Hrd3p_Hrd1p_Usa1p_Der1p, no gene assigned.
- YKR068C_misf → YKR068C_misf2 in the endoplasmic reticulum. YKR068C_cycle_accumulation, no gene assigned.
- 50 H2O + 50 ATP + YKR068C_misf2 → 50 H+ + 50 phosphate + 50 ADP + YKR068C_misfolding_acc in the endoplasmic reticulum. YKR068C cycle accumulation sec acc kar2p complex, no gene assigned.
- YKR068C_misf_G6 → YKR068C_misfolding in the cytoplasm. YKR068C ERAD sec Dsk2p Rad23p Uba1p complex, no gene assigned.
- YKR068C_misfolding → YKR068C_subunit in the cytoplasm. YKR068C_degradation_misfolding_c, no gene assigned.
- 250 H2O + 250 ATP + YKR068C_subunit → 250 H+ + 250 phosphate + 14 L-glutamate + 7 L-methionine + 7 L-alanine + 5 L-glutamine + 250 ADP + 14 L-aspartate + 8 L-glycine + 7 L-arginine + 13 L-asparagine + 14 L-serine + 6 L-cysteine + 2 L-histidine + 15 L-isoleucine + 5 L-proline + 12 L-threonine + 4 L-tryptophan + 5 L-tyrosine + 23 L-leucine + 14 L-lysine + 8 L-phenylalanine + 11 L-valine in the cytoplasm. r_YKR068C_subunit_degradation, no gene assigned.
- H2O + GTP + YKR068C → H+ + phosphate + GDP + YKR068C_COP_coated in the endoplasmic reticulum. YKR068C_s_COPII_normal_ERGL1A_sec_Sec12p_Sar1p_Sec23p_Sec24p_Erv29p_Bet1p_Bos1p_complex Pre budding complex forming for soluble proteins, no gene assigned.
- YKR068C → YKR068C_mature in the Golgi. YKR068C Mature, no gene assigned.
- YKR068C_mature → YKR068C_folding in the Golgi. YKR068C mature transportFromGolgiToOthercompartment, no gene assigned.
- YLR066W_misfolding → YLR066W_subunit in the cytoplasm. YLR066W_degradation_misfolding_c, no gene assigned.
- 211 H2O + 211 ATP + YLR066W_subunit → 211 H+ + 211 phosphate + 8 L-glutamate + 4 L-methionine + 5 L-alanine + 4 L-glutamine + 211 ADP + 11 L-aspartate + 7 L-glycine + 4 L-arginine + 16 L-asparagine + 11 L-serine + L-histidine + 11 L-isoleucine + 3 L-proline + 13 L-threonine + 5 L-tryptophan + 8 L-tyrosine + 12 L-leucine + 16 L-lysine + 9 L-phenylalanine + 16 L-valine in the cytoplasm. r_YLR066W_subunit_degradation, no gene assigned.
- 2 GDP-alpha-D-mannose + YLR066W_M8 → 2 GDP + YLR066W_M8_GNG_G1 in the Golgi. YLR066W M8 GLNG Golgi N linked glycosylation I sec Och1p complex, no gene assigned.
- 18 GDP-alpha-D-mannose + YLR066W_M8_GNG_G1 → 18 GDP + YLR066W_M8_GNG_G2 in the Golgi. YLR066W M8 GLNG Golgi N linked glycosylation II sec MPOLI complex, no gene assigned.
- 60 GDP-alpha-D-mannose + YLR066W_M8_GNG_G2 → 60 GDP + YLR066W_M8_GNG_G3 in the Golgi. YLR066W M8 GLNG Golgi N linked glycosylation III sec MPoLII complex, no gene assigned.
- 2 GDP-alpha-D-mannose + YLR066W_M8_GNG_G3 → 2 GDP + YLR066W_M8_GNG_G4 in the Golgi. YLR066W M8 GLNG Golgi N linked glycosylation II sec Mnn1p Mnn2p Mnn5p complex, no gene assigned.
- YLR066W_M8_GNG_G4 → YLR066W_M8_GNG_G4_mature in the Golgi. YLR066W_M8_GNG_G4 Mature, no gene assigned.
- 6 H2O + 6 ATP + YLR078C → 6 H+ + 6 phosphate + 6 ADP + YLR078C_misf in the endoplasmic reticulum. YLR078C ERAD misfold sec Kar2p complex, no gene assigned.
- YLR078C_misf → YLR078C_misf_G1 in the endoplasmic reticulum. YLR078C_ERAD2B, no gene assigned.
- YLR078C_misf_G1 → YLR078C_misf_G2 in the endoplasmic reticulum. YLR078C_ER no real function3, no gene assigned.
- YLR078C_misf_G2 → YLR078C_misf_G3 in the endoplasmic reticulum. YLR078C_ER no real function4, no gene assigned.
- YLR078C_misf_G3 → YLR078C_misf_G4 in the endoplasmic reticulum. YLR078C_GPImisfoldII, no gene assigned.
- YLR078C_misf_G4 → YLR078C_misf_G5 in the endoplasmic reticulum. YLR078C sec Cue1p Ubc6p Ubc7p Hrd1p Hrd3p Der1p complex, no gene assigned.
- YLR078C_misf_G4 → YLR078C_misf_G5 in the endoplasmic reticulum. YLR078C_ERADM2_sec_Cue1p_Ubc6p_Ubc7p_Doa10p_complex, no gene assigned.
- YLR078C_misf → YLR078C_misf2 in the endoplasmic reticulum. YLR078C_cycle_accumulation, no gene assigned.
- 60 H2O + 60 ATP + YLR078C_misf2 → 60 H+ + 60 phosphate + 60 ADP + YLR078C_misfolding_acc in the endoplasmic reticulum. YLR078C cycle accumulation sec acc kar2p complex, no gene assigned.
- YLR078C_misf_G6 → YLR078C_misfolding in the cytoplasm. YLR078C ERAD sec Dsk2p Rad23p Uba1p complex, no gene assigned.
- YLR078C_misfolding → YLR078C_subunit in the cytoplasm. YLR078C_degradation_misfolding_c, no gene assigned.
- 317 H2O + 317 ATP + YLR078C_subunit → 317 H+ + 317 phosphate + 16 L-glutamate + 6 L-methionine + 15 L-alanine + 18 L-glutamine + 317 ADP + 10 L-aspartate + 16 L-glycine + 10 L-arginine + 20 L-asparagine + 21 L-serine + 4 L-histidine + 14 L-isoleucine + 4 L-proline + 13 L-threonine + 2 L-tryptophan + 8 L-tyrosine + 26 L-leucine + 19 L-lysine + 10 L-phenylalanine + 13 L-valine in the cytoplasm. r_YLR078C_subunit_degradation, no gene assigned.
- H2O + GTP + YLR078C → H+ + phosphate + GDP + YLR078C_COP_coated in the endoplasmic reticulum. YLR078C_COPII_TransM_ERGL1B_sec_Sec12p_Sar1p_Sec23p_Sec24p_Bet1p_Bos1p_complex Pre budding complex forming for soluble proteins, no gene assigned.
- YLR078C → YLR078C_mature in the Golgi. YLR078C Mature, no gene assigned.
- 6-O-2-O-((2-aminoethyl)phosphoryl)-alpha-D-mannosyl-(1-2)-{alpha-D-mannosyl-2-O-((2-aminoethyl)phosphoryl)-(1-2)-alpha-D-mannosyl-(1-6)-2-O-((2-aminoethyl)phosphoryl)-alpha-D-mannosyl-(1-4)-alpha-D-glucosaminyl}-O-acyl-1-phosphatidyl-1D-myo-inositol + YLR088W → H2O + YLR088W_GPI_G1 in the endoplasmic reticulum. YLR088W_GPI_the luminal part of the protein is attached to a GPI anchor via a phosphoethanolaminethe luminal part of the protein is attached to a GPI anchor via a phosphoethanolamine_GPIR_complex, no gene assigned.
- H2O + YLR088W_GPI_G2 → oleate + YLR088W_GPI_G3 in the endoplasmic reticulum. YLR088W_GPI_removal of the unsaturated acyl chain at the sn-2 position of diacylglycerol to form lyso-GPI_Per1p, no gene assigned.
- hexacosanoyl-CoA + YLR088W_GPI_G3 → H+ + CoA + YLR088W_GPI_G4 in the endoplasmic reticulum. YLR088W_GPI_C26 saturated acyl chain is transferred to the sn-2 position_Gup1p, no gene assigned.
- YLR088W_misfolding → YLR088W_subunit in the cytoplasm. YLR088W_degradation_misfolding_c, no gene assigned.
- 770 H2O + 770 ATP + YLR088W_subunit → 770 H+ + 770 phosphate + 35 L-glutamate + 18 L-methionine + 40 L-alanine + 16 L-glutamine + 770 ADP + 18 L-aspartate + 30 L-glycine + 20 L-arginine + 32 L-asparagine + 66 L-serine + 6 L-cysteine + 12 L-histidine + 45 L-isoleucine + 23 L-proline + 27 L-threonine + 15 L-tryptophan + 18 L-tyrosine + 74 L-leucine + 22 L-lysine + 40 L-phenylalanine + 37 L-valine in the cytoplasm. r_YLR088W_subunit_degradation, no gene assigned.
- GDP-alpha-D-mannose + YLR088W_GPI_G6_M8 → GDP + YLR088W_GPI_G6_M8_GNG_G1 in the Golgi. YLR088W GPI G6 M8 GLNG Golgi N linked glycosylation I sec Och1p complex, no gene assigned.
- 9 GDP-alpha-D-mannose + YLR088W_GPI_G6_M8_GNG_G1 → 9 GDP + YLR088W_GPI_G6_M8_GNG_G2 in the Golgi. YLR088W GPI G6 M8 GLNG Golgi N linked glycosylation II sec MPOLI complex, no gene assigned.
- 30 GDP-alpha-D-mannose + YLR088W_GPI_G6_M8_GNG_G2 → 30 GDP + YLR088W_GPI_G6_M8_GNG_G3 in the Golgi. YLR088W GPI G6 M8 GLNG Golgi N linked glycosylation III sec MPoLII complex, no gene assigned.
- GDP-alpha-D-mannose + YLR088W_GPI_G6_M8_GNG_G3 → GDP + YLR088W_GPI_G6_M8_GNG_G4 in the Golgi. YLR088W GPI G6 M8 GLNG Golgi N linked glycosylation II sec Mnn1p Mnn2p Mnn5p complex, no gene assigned.
- YLR088W_GPI_G6_M8_GNG_G4 → YLR088W_GPI_G6_M8_GNG_G4_mature in the Golgi. YLR088W_GPI_G6_M8_GNG_G4 Mature, no gene assigned.
- YLR207W_misfolding → YLR207W_subunit in the cytoplasm. YLR207W_degradation_misfolding_c, no gene assigned.
- 1056 H2O + 1056 ATP + YLR207W_subunit → 1056 H+ + 1056 phosphate + 50 L-glutamate + 24 L-methionine + 68 L-alanine + 53 L-glutamine + 1056 ADP + 42 L-aspartate + 44 L-glycine + 40 L-arginine + 53 L-asparagine + 58 L-serine + 5 L-cysteine + 22 L-histidine + 47 L-isoleucine + 30 L-proline + 38 L-threonine + 13 L-tryptophan + 48 L-tyrosine + 69 L-leucine + 41 L-lysine + 35 L-phenylalanine + 34 L-valine in the cytoplasm. r_YLR207W_subunit_degradation, no gene assigned.
- 5 GDP-alpha-D-mannose + YLR207W_M8 → 5 GDP + YLR207W_M8_GNG_G1 in the Golgi. YLR207W M8 GLNG Golgi N linked glycosylation I sec Och1p complex, no gene assigned.
- 45 GDP-alpha-D-mannose + YLR207W_M8_GNG_G1 → 45 GDP + YLR207W_M8_GNG_G2 in the Golgi. YLR207W M8 GLNG Golgi N linked glycosylation II sec MPOLI complex, no gene assigned.
- 150 GDP-alpha-D-mannose + YLR207W_M8_GNG_G2 → 150 GDP + YLR207W_M8_GNG_G3 in the Golgi. YLR207W M8 GLNG Golgi N linked glycosylation III sec MPoLII complex, no gene assigned.
- 5 GDP-alpha-D-mannose + YLR207W_M8_GNG_G3 → 5 GDP + YLR207W_M8_GNG_G4 in the Golgi. YLR207W M8 GLNG Golgi N linked glycosylation II sec Mnn1p Mnn2p Mnn5p complex, no gene assigned.
- YLR207W_M8_GNG_G4 → YLR207W_M8_GNG_G4_mature in the Golgi. YLR207W_M8_GNG_G4 Mature, no gene assigned.
- 12 H2O + 12 ATP + YLR378C → 12 H+ + 12 phosphate + 12 ADP + YLR378C_misf in the endoplasmic reticulum. YLR378C ERAD misfold sec Kar2p complex, no gene assigned.
- YLR378C_misf → YLR378C_misf_G1 in the endoplasmic reticulum. YLR378C_ERAD2B, no gene assigned.
- YLR378C_misf_G1 → YLR378C_misf_G2 in the endoplasmic reticulum. YLR378C_ER no real function3, no gene assigned.
- YLR378C_misf_G2 → YLR378C_misf_G3 in the endoplasmic reticulum. YLR378C_ER no real function4, no gene assigned.
- YLR378C_misf_G3 → YLR378C_misf_G4 in the endoplasmic reticulum. YLR378C_GPImisfoldII, no gene assigned.
- YLR378C_misf_G4 → YLR378C_misf_G5 in the endoplasmic reticulum. YLR378C sec Cue1p Ubc6p Ubc7p Hrd1p Hrd3p Der1p complex, no gene assigned.
- YLR378C_misf_G4 → YLR378C_misf_G5 in the endoplasmic reticulum. YLR378C_ERADM2_sec_Cue1p_Ubc6p_Ubc7p_Doa10p_complex, no gene assigned.
- YLR378C_misf → YLR378C_misf2 in the endoplasmic reticulum. YLR378C_cycle_accumulation, no gene assigned.
- 120 H2O + 120 ATP + YLR378C_misf2 → 120 H+ + 120 phosphate + 120 ADP + YLR378C_misfolding_acc in the endoplasmic reticulum. YLR378C cycle accumulation sec acc kar2p complex, no gene assigned.
- YLR378C_misf_G6 → YLR378C_misfolding in the cytoplasm. YLR378C ERAD sec Dsk2p Rad23p Uba1p complex, no gene assigned.
- YLR378C_misfolding → YLR378C_subunit in the cytoplasm. YLR378C_degradation_misfolding_c, no gene assigned.
- 624 H2O + 624 ATP + YLR378C_subunit → 624 H+ + 624 phosphate + 19 L-glutamate + 15 L-methionine + 34 L-alanine + 23 L-glutamine + 624 ADP + 11 L-aspartate + 40 L-glycine + 19 L-arginine + 13 L-asparagine + 36 L-serine + 3 L-cysteine + L-histidine + 47 L-isoleucine + 24 L-proline + 30 L-threonine + 5 L-tryptophan + 18 L-tyrosine + 66 L-leucine + 22 L-lysine + 29 L-phenylalanine + 26 L-valine in the cytoplasm. r_YLR378C_subunit_degradation, no gene assigned.
- H2O + GTP + YLR378C → H+ + phosphate + GDP + YLR378C_COP_coated in the endoplasmic reticulum. YLR378C_COPII_TransM_ERGL1B_sec_Sec12p_Sar1p_Sec23p_Sec24p_Bet1p_Bos1p_complex Pre budding complex forming for soluble proteins, no gene assigned.
- YLR378C → YLR378C_mature in the Golgi. YLR378C Mature, no gene assigned.
- 6-O-2-O-((2-aminoethyl)phosphoryl)-alpha-D-mannosyl-(1-2)-{alpha-D-mannosyl-2-O-((2-aminoethyl)phosphoryl)-(1-2)-alpha-D-mannosyl-(1-6)-2-O-((2-aminoethyl)phosphoryl)-alpha-D-mannosyl-(1-4)-alpha-D-glucosaminyl}-O-acyl-1-phosphatidyl-1D-myo-inositol + YLR459W → H2O + YLR459W_GPI_G1 in the endoplasmic reticulum. YLR459W_GPI_the luminal part of the protein is attached to a GPI anchor via a phosphoethanolaminethe luminal part of the protein is attached to a GPI anchor via a phosphoethanolamine_GPIR_complex, no gene assigned.
- H2O + YLR459W_GPI_G2 → oleate + YLR459W_GPI_G3 in the endoplasmic reticulum. YLR459W_GPI_removal of the unsaturated acyl chain at the sn-2 position of diacylglycerol to form lyso-GPI_Per1p, no gene assigned.
- hexacosanoyl-CoA + YLR459W_GPI_G3 → H+ + CoA + YLR459W_GPI_G4 in the endoplasmic reticulum. YLR459W_GPI_C26 saturated acyl chain is transferred to the sn-2 position_Gup1p, no gene assigned.
- YLR459W_GPI_G6_misf_G6 → YLR459W_misfolding in the cytoplasm. YLR459W GPI G6 ERAD sec Dsk2p Rad23p Uba1p complex, no gene assigned.
- YLR459W_misfolding → YLR459W_subunit in the cytoplasm. YLR459W_degradation_misfolding_c, no gene assigned.
- 484 H2O + 484 ATP + YLR459W_subunit → 484 H+ + 484 phosphate + 7 L-glutamate + 5 L-methionine + 19 L-alanine + 12 L-glutamine + 484 ADP + 7 L-aspartate + 17 L-glycine + 9 L-arginine + 15 L-asparagine + 37 L-serine + 3 L-cysteine + 6 L-histidine + 42 L-isoleucine + 19 L-proline + 14 L-threonine + 8 L-tryptophan + 20 L-tyrosine + 63 L-leucine + 11 L-lysine + 37 L-phenylalanine + 23 L-valine in the cytoplasm. r_YLR459W_subunit_degradation, no gene assigned.
- YLR459W_GPI_G6 → YLR459W_GPI_G6_mature in the Golgi. YLR459W_GPI_G6 Mature, no gene assigned.
- 5 H2O + 5 ATP + YML012W → 5 H+ + 5 phosphate + 5 ADP + YML012W_misf in the endoplasmic reticulum. YML012W ERAD misfold sec Kar2p complex, no gene assigned.
- YML012W_misf → YML012W_misf_G1 in the endoplasmic reticulum. YML012W_ERAD2B, no gene assigned.
- YML012W_misf_G1 → YML012W_misf_G2 in the endoplasmic reticulum. YML012W_ER no real function3, no gene assigned.
- YML012W_misf_G2 → YML012W_misf_G3 in the endoplasmic reticulum. YML012W_ER no real function4, no gene assigned.
- YML012W_misf_G3 → YML012W_misf_G4 in the endoplasmic reticulum. YML012W_GPImisfoldII, no gene assigned.
- YML012W_misf_G4 → YML012W_misf_G5 in the endoplasmic reticulum. YML012W sec Cue1p Ubc6p Ubc7p Hrd1p Hrd3p Der1p complex, no gene assigned.
- YML012W_misf_G4 → YML012W_misf_G5 in the endoplasmic reticulum. YML012W_ERADM2_sec_Cue1p_Ubc6p_Ubc7p_Doa10p_complex, no gene assigned.
- YML012W_misf → YML012W_misf2 in the endoplasmic reticulum. YML012W_cycle_accumulation, no gene assigned.
- 50 H2O + 50 ATP + YML012W_misf2 → 50 H+ + 50 phosphate + 50 ADP + YML012W_misfolding_acc in the endoplasmic reticulum. YML012W cycle accumulation sec acc kar2p complex, no gene assigned.
- YML012W_misf_G6 → YML012W_misfolding in the cytoplasm. YML012W ERAD sec Dsk2p Rad23p Uba1p complex, no gene assigned.
- YML012W_misfolding → YML012W_subunit in the cytoplasm. YML012W_degradation_misfolding_c, no gene assigned.
- 248 H2O + 248 ATP + YML012W_subunit → 248 H+ + 248 phosphate + 17 L-glutamate + L-methionine + 12 L-alanine + 6 L-glutamine + 248 ADP + 15 L-aspartate + 9 L-glycine + 18 L-arginine + 11 L-asparagine + 14 L-serine + 2 L-cysteine + 3 L-histidine + 14 L-isoleucine + 3 L-proline + 9 L-threonine + 2 L-tryptophan + 5 L-tyrosine + 15 L-leucine + 9 L-lysine + 9 L-phenylalanine + 18 L-valine in the cytoplasm. r_YML012W_subunit_degradation, no gene assigned.
- H2O + GTP + YML012W → H+ + phosphate + GDP + YML012W_COP_coated in the endoplasmic reticulum. YML012W_COPII_TransM_ERGL1B_sec_Sec12p_Sar1p_Sec23p_Sec24p_Bet1p_Bos1p_complex Pre budding complex forming for soluble proteins, no gene assigned.
- YML012W → YML012W_mature in the Golgi. YML012W Mature, no gene assigned.
- 15 H2O + 15 ATP + YML013W → 15 H+ + 15 phosphate + 15 ADP + YML013W_misf in the endoplasmic reticulum. YML013W ERAD misfold sec Kar2p complex, no gene assigned.
- YML013W_misf → YML013W_misf_G1 in the endoplasmic reticulum. YML013W_ERAD2B, no gene assigned.
- YML013W_misf_G1 → YML013W_misf_G2 in the endoplasmic reticulum. YML013W_ER no real function3, no gene assigned.
- YML013W_misf_G2 → YML013W_misf_G3 in the endoplasmic reticulum. YML013W_ER no real function4, no gene assigned.
- YML013W_misf_G3 → YML013W_misf_G4 in the endoplasmic reticulum. YML013W_GPImisfoldII, no gene assigned.
- YML013W_misf_G4 → YML013W_misf_G5 in the endoplasmic reticulum. YML013W sec Cue1p Ubc6p Ubc7p Hrd1p Hrd3p Der1p complex, no gene assigned.
- YML013W_misf_G4 → YML013W_misf_G5 in the endoplasmic reticulum. YML013W_ERADM2_sec_Cue1p_Ubc6p_Ubc7p_Doa10p_complex, no gene assigned.
- YML013W_misf → YML013W_misf2 in the endoplasmic reticulum. YML013W_cycle_accumulation, no gene assigned.
- 150 H2O + 150 ATP + YML013W_misf2 → 150 H+ + 150 phosphate + 150 ADP + YML013W_misfolding_acc in the endoplasmic reticulum. YML013W cycle accumulation sec acc kar2p complex, no gene assigned.
- YML013W_misf_G6 → YML013W_misfolding in the cytoplasm. YML013W ERAD sec Dsk2p Rad23p Uba1p complex, no gene assigned.
- YML013W_misfolding → YML013W_subunit in the cytoplasm. YML013W_degradation_misfolding_c, no gene assigned.
- 759 H2O + 759 ATP + YML013W_subunit → 759 H+ + 759 phosphate + 53 L-glutamate + 12 L-methionine + 28 L-alanine + 22 L-glutamine + 759 ADP + 34 L-aspartate + 23 L-glycine + 25 L-arginine + 29 L-asparagine + 40 L-serine + 6 L-cysteine + 14 L-histidine + 33 L-isoleucine + 34 L-proline + 38 L-threonine + 7 L-tryptophan + 12 L-tyrosine + 74 L-leucine + 42 L-lysine + 30 L-phenylalanine + 29 L-valine in the cytoplasm. r_YML013W_subunit_degradation, no gene assigned.
- H2O + GTP + YML013W → H+ + phosphate + GDP + YML013W_COP_coated in the endoplasmic reticulum. YML013W_COPII_TransM_ERGL1B_sec_Sec12p_Sar1p_Sec23p_Sec24p_Bet1p_Bos1p_complex Pre budding complex forming for soluble proteins, no gene assigned.
- YML013W → YML013W_mature in the Golgi. YML013W Mature, no gene assigned.
- 8.325 H2O + 8.325 ATP + YML019W → 8.325 H+ + 8.325 phosphate + 8.325 ADP + YML019W_Kar2ATPcplx in the endoplasmic reticulum. YML019W_DSB_PDI_BIP_NEFS_complex Formation of folding complex with Kar2ATP and disulfide bond formation, no gene assigned.
- YML019W_DSB_misf_G6 → YML019W_misfolding in the cytoplasm. YML019W DSB ERAD sec Dsk2p Rad23p Uba1p complex, no gene assigned.
- YML019W_misfolding → YML019W_subunit in the cytoplasm. YML019W_degradation_misfolding_c, no gene assigned.
- 400 H2O + 400 ATP + YML019W_subunit → 400 H+ + 400 phosphate + 10 L-glutamate + 10 L-methionine + 15 L-alanine + 13 L-glutamine + 400 ADP + 11 L-aspartate + 14 L-glycine + 6 L-arginine + 17 L-asparagine + 26 L-serine + 6 L-cysteine + 4 L-histidine + 26 L-isoleucine + 16 L-proline + 13 L-threonine + 3 L-tryptophan + 17 L-tyrosine + 31 L-leucine + 17 L-lysine + 25 L-phenylalanine + 29 L-valine in the cytoplasm. r_YML019W_subunit_degradation, no gene assigned.
- YML019W_DSB → YML019W_DSB_mature in the Golgi. YML019W_DSB Mature, no gene assigned.
- 21 H2O + 21 ATP + YML029W → 21 H+ + 21 phosphate + 21 ADP + YML029W_misf in the endoplasmic reticulum. YML029W ERAD misfold sec Kar2p complex, no gene assigned.
- YML029W_misf → YML029W_misf_G1 in the endoplasmic reticulum. YML029W_ERAD2B, no gene assigned.
- YML029W_misf_G1 → YML029W_misf_G2 in the endoplasmic reticulum. YML029W_ER no real function3, no gene assigned.
- YML029W_misf_G2 → YML029W_misf_G3 in the endoplasmic reticulum. YML029W_ER no real function4, no gene assigned.
- YML029W_misf_G3 → YML029W_misf_G4 in the endoplasmic reticulum. YML029W_GPImisfoldII, no gene assigned.
- YML029W_misf_G4 → YML029W_misf_G5 in the endoplasmic reticulum. YML029W sec Cue1p Ubc6p Ubc7p Hrd1p Hrd3p Der1p complex, no gene assigned.
- YML029W_misf_G4 → YML029W_misf_G5 in the endoplasmic reticulum. YML029W_ERADM2_sec_Cue1p_Ubc6p_Ubc7p_Doa10p_complex, no gene assigned.
- YML029W_misf → YML029W_misf2 in the endoplasmic reticulum. YML029W_cycle_accumulation, no gene assigned.
- 210 H2O + 210 ATP + YML029W_misf2 → 210 H+ + 210 phosphate + 210 ADP + YML029W_misfolding_acc in the endoplasmic reticulum. YML029W cycle accumulation sec acc kar2p complex, no gene assigned.
- YML029W_misf_G6 → YML029W_misfolding in the cytoplasm. YML029W ERAD sec Dsk2p Rad23p Uba1p complex, no gene assigned.
- YML029W_misfolding → YML029W_subunit in the cytoplasm. YML029W_degradation_misfolding_c, no gene assigned.
- 1089 H2O + 1089 ATP + YML029W_subunit → 1089 H+ + 1089 phosphate + 65 L-glutamate + 12 L-methionine + 33 L-alanine + 37 L-glutamine + 1089 ADP + 50 L-aspartate + 29 L-glycine + 37 L-arginine + 61 L-asparagine + 68 L-serine + 8 L-cysteine + 19 L-histidine + 70 L-isoleucine + 46 L-proline + 44 L-threonine + 10 L-tryptophan + 34 L-tyrosine + 89 L-leucine + 41 L-lysine + 44 L-phenylalanine + 42 L-valine in the cytoplasm. r_YML029W_subunit_degradation, no gene assigned.
- H2O + GTP + YML029W → H+ + phosphate + GDP + YML029W_COP_coated in the endoplasmic reticulum. YML029W_COPII_TransM_ERGL1B_sec_Sec12p_Sar1p_Sec23p_Sec24p_Bet1p_Bos1p_complex Pre budding complex forming for soluble proteins, no gene assigned.
- YML029W → YML029W_mature in the Golgi. YML029W Mature, no gene assigned.
- 4 H2O + 4 ATP + YML055W → 4 H+ + 4 phosphate + 4 ADP + YML055W_misf in the endoplasmic reticulum. YML055W ERAD misfold sec Kar2p complex, no gene assigned.
- YML055W_misf → YML055W_misf_G1 in the endoplasmic reticulum. YML055W_ERAD2B, no gene assigned.